Degradation of aromatic compounds - Rosistilla oblonga
KEGG pathway rol01220
Organism: Rosistilla oblonga (Prokaryotes > Bacteria > Planctomycetota > Rosistilla)
The steps and any description are KEGG's general ones. This genome's genes are matched to them by orthology.
Class: Pathway map

Microorganisms are known to be capable of degrading diverse chemical substances including man-made chemicals in the environment that are mostly aromatic compounds. This diagram illustrates combination patterns of reaction modules for biodegradation of aromatic compounds, consisting of three main types of ring dihydroxylation modules, followed by meta- or ortho-cleavage modules, together with an optional preprocessing module for converting methyl group to carboxyl group on the aromatic ring.

Reactions:
  3,4-Dihydroxybenzoate => 3-Carboxy-cis,cis-muconate. 3,4-Dihydroxybenzoate + Oxygen <=> 3-Carboxy-cis,cis-muconate (R01631, EC 1.13.11.3). Catalysed by protocatechuate 3,4-dioxygenase, beta subunit: pcaG (CA51_08940).
  Phenol => 4-Hydroxybenzoate. 4-Hydroxybenzoate <=> Phenol + CO2 (R01238, EC 4.1.1.61). Catalysed by flavin prenyltransferase: CA51_40040.
  epsilon-Caprolactone => 6-Hydroxyhexanoic acid. epsilon-Caprolactone + H2O <=> 6-Hydroxyhexanoic acid (R03751, EC 3.1.1.17). Catalysed by gluconolactonase: gnl_1 (CA51_28540), gnl_2 (CA51_31480), gnl_3 (CA51_47920).
